filtered-Reactions.tbl (DriesClose/Validation-PaRMMoSaHN): putrescine degradation III
Organism: an organism or community that the file does not name
42 reactions and 5 genes.

reaction | equation | compartment | EC | gene rule | PMID
2,5-dioxopentanoate:NADP+ 5-oxidoreductase | H2O + NADP + 2,5-Dioxopentanoate <-> 2 H+ + 2-Oxoglutarate + NADPH | cytosol | 1.2.1.3, 1.1.1.70 | BPNJPA_01710 or BPNJPA_01715 or BPNJPA_14555 | -
Acetaldehyde:NAD+ oxidoreductase | H2O + NAD + Acetaldehyde -> 2 H+ + NADH + Acetate | cytosol | 1.2.1.3, 1.1.1.70 | BPNJPA_01710 or BPNJPA_01715 or BPNJPA_14555 | -
3-aminopropanal:NAD+ oxidoreductase | 2 H+ + NADH + beta-Alanine <-> H2O + NAD + 3-Aminopropanal | cytosol | 1.2.1.3, 1.1.1.70 | BPNJPA_01710 or BPNJPA_01715 or BPNJPA_14555 | -
D-Glyceraldehyde:NAD+ oxidoreductase | H2O + NAD + D-Glyceraldehyde -> 2 H+ + NADH + Glycerate | cytosol | 1.2.1.3, 1.1.1.70 | BPNJPA_01710 or BPNJPA_01715 or BPNJPA_14555 | -
4-Aminobutyraldehyde:NAD+ oxidoreductase | H2O + NADP + 4-Aminobutanal -> 2 H+ + NADPH + GABA | cytosol | 1.2.1.3, 1.1.1.70 | BPNJPA_01710 or BPNJPA_01715 or BPNJPA_14555 | -
Tryptamine:oxygen oxidoreductase(deaminating)(flavin-containing) | H2O + O2 + Tryptamine -> H2O2 + NH3 + Indoleacetaldehyde | cytosol | 1.4.3.4, 1.4.3.9 | BPNJPA_00660 or BPNJPA_10130 | -
Indole-3-acetaldehyde:NAD+ oxidoreductase | H2O + NAD + Indoleacetaldehyde <-> 2 H+ + NADH + Indoleacetate | cytosol | 1.2.1.3, 1.1.1.70 | BPNJPA_01710 or BPNJPA_01715 or BPNJPA_14555 | -
Tyramine:oxygen oxidoreductase(deaminating)(flavin-containing) | H2O + O2 + Tyramine -> H2O2 + NH3 + 4-Hydroxyphenylacetaldehyde | cytosol | 1.4.3.4, 1.4.3.9 | BPNJPA_00660 or BPNJPA_10130 | -
Aminoacetone:oxygen oxidoreductase(deaminating)(flavin-containing) | H2O + O2 + Aminoacetone -> H2O2 + NH3 + 2-Oxopropanal | cytosol | 1.4.3.4, 1.4.3.9 | BPNJPA_00660 or BPNJPA_10130 | -
ALDEHYDE DEHYDROGENASE | H2O + NAD + 2-Oxopropanal -> Pyruvate + 2 H+ + NADH | cytosol | 1.2.1.3, 1.1.1.70 | BPNJPA_01710 or BPNJPA_01715 or BPNJPA_14555 | -
4-[(1R)-2-Amino-1-hydroxyethyl]-1,2-benzenediol:oxygen oxidoreductase(deaminating)(flavin-containing) | H2O + O2 + Arterenol -> H2O2 + NH3 + 3,4-Dihydroxymandelaldehyde | cytosol | 1.4.3.4, 1.4.3.9 | BPNJPA_00660 or BPNJPA_10130 | -
3,4-Dihydroxymandelaldehyde:NAD+ oxidoreductase | H2O + NAD + 3,4-Dihydroxymandelaldehyde <-> 2 H+ + NADH + Dihydroxymandelic acid | cytosol | 1.2.1.3, 1.1.1.70 | BPNJPA_01710 or BPNJPA_01715 or BPNJPA_14555 | -
4-aminobutanal:NAD+ 1-oxidoreductase | H2O + NAD + 4-Aminobutanal -> 2 H+ + NADH + GABA | cytosol | 1.2.1.3, 1.1.1.70 | BPNJPA_01710 or BPNJPA_01715 or BPNJPA_14555 | -
Phenethylamine:oxygen oxidoreductase (deaminating) | H2O + O2 + Phenethylamine -> H2O2 + NH3 + alpha-Tolualdehyde | cytosol | 1.4.3.4, 1.4.3.9 | BPNJPA_00660 or BPNJPA_10130 | -
5-Hydroxytryptamine:oxygen oxidoreductase(deaminating)(flavin-containing) | H2O + O2 + Serotonin -> H2O2 + NH3 + 5-Hydroxyindoleacetaldehyde | cytosol | 1.4.3.4, 1.4.3.9 | BPNJPA_00660 or BPNJPA_10130 | -
5-Hydroxyindoleacetaldehyde:NAD+ oxidoreductase | H2O + NAD + 5-Hydroxyindoleacetaldehyde <-> 2 H+ + NADH + 5-Hydroxyindoleacetate | cytosol | 1.2.1.3, 1.1.1.70 | BPNJPA_01710 or BPNJPA_01715 or BPNJPA_14555 | -
4-[(1R)-1-Hydroxy-2-(methylamino)ethyl]-1,2-benzenediol:oxygen oxidoreductase(deaminating)(flavin-containing) | H2O + O2 + L-Adrenaline -> H2O2 + 3,4-Dihydroxymandelaldehyde + Methanamine | cytosol | 1.4.3.4, 1.4.3.9 | BPNJPA_00660 or BPNJPA_10130 | -
2-Propyn-1-al:NAD+ oxidoreductase | H2O + NAD + 2-Propyn-1-al <-> 2 H+ + NADH + Propynoate | cytosol | 1.2.1.3, 1.1.1.70 | BPNJPA_01710 or BPNJPA_01715 or BPNJPA_14555 | -
D-Glucuronolactone:NAD+ oxidoreductase | 2 H2O + NAD + Glucurone -> 3 H+ + NADH + D-Glucarate | cytosol | 1.2.1.3, 1.1.1.70 | BPNJPA_01710 or BPNJPA_01715 or BPNJPA_14555 | -
4-Trimethylammoniobutanal:NAD+ 1-oxidoreductase | H2O + NAD + 4-Trimethylammoniobutanal <-> 2 H+ + NADH + gamma-butyrobetaine | cytosol | 1.2.1.3, 1.1.1.70 | BPNJPA_01710 or BPNJPA_01715 or BPNJPA_14555 | -
(S)-Methylmalonate semialdehyde:NAD+ oxidoreductase | H2O + NAD + 3-Oxo-2-methylpropanoate <-> 2 H+ + NADH + Methylmalonate | cytosol | 1.2.1.3, 1.1.1.70 | BPNJPA_01710 or BPNJPA_01715 or BPNJPA_14555 | -
N-Acetylputrescine:oxygen oxidoreductase(deaminating)(flavin-containing) | H2O + O2 + N-Acetylputrescine -> H2O2 + NH3 + N4-Acetylaminobutanal | cytosol | 1.4.3.4, 1.4.3.9 | BPNJPA_00660 or BPNJPA_10130 | -
N4-Acetylaminobutanal:NAD+ oxidoreductase | H2O + NAD + N4-Acetylaminobutanal <-> 2 H+ + NADH + 4-Acetamidobutanoate | cytosol | 1.2.1.3, 1.1.1.70 | BPNJPA_01710 or BPNJPA_01715 or BPNJPA_14555 | -
Imidazole acetaldehyde:NAD+ oxidoreductase | H2O + NAD + Imidazole acetaldehyde <-> 2 H+ + NADH + 4-Imidazoleacetate | cytosol | 1.2.1.3, 1.1.1.70 | BPNJPA_01710 or BPNJPA_01715 or BPNJPA_14555 | -
4-(2-Aminoethyl)-1,2-benzenediol:oxygen oxidoreductase(deaminating)(flavin-containing) | H2O + O2 + Dopamine -> H2O2 + NH3 + Protocatechuatealdehyde | cytosol | 1.4.3.4, 1.4.3.9 | BPNJPA_00660 or BPNJPA_10130 | -
3,4-Dihydroxyphenylacetaldehyde:NAD+ oxidoreductase | H2O + NAD + Protocatechuatealdehyde <-> 2 H+ + NADH + Homoprotocatechuate | cytosol | 1.2.1.3, 1.1.1.70 | BPNJPA_01710 or BPNJPA_01715 or BPNJPA_14555 | -
3alpha,7alpha-Dihydroxy-5beta-cholestan-26-al:NAD+ oxidoreductase | H2O + NAD + 3alpha,7alpha-Dihydroxy-5beta-cholestan-26-al <-> 2 H+ + NADH + 3alpha,7alpha-Dihydroxy-5beta-cholestanate | cytosol | 1.2.1.3, 1.1.1.70 | BPNJPA_01710 or BPNJPA_01715 or BPNJPA_14555 | -
N-Methylhistamine:oxygen oxidoreductase (deaminating) (copper-containing) | H2O + O2 + 3-Methylhistamine -> H2O2 + NH3 + Methylimidazoleacetaldehyde | cytosol | 1.4.3.4, 1.4.3.9 | BPNJPA_00660 or BPNJPA_10130 | -
3-Methoxytyramine:oxygen oxidoreductase (deaminating) (copper-containing) | H2O + O2 + 3-Methoxytyramine -> H2O2 + NH3 + 3-Methoxy-4-hydroxyphenylacetaldehyde | cytosol | 1.4.3.4, 1.4.3.9 | BPNJPA_00660 or BPNJPA_10130 | -
L-Normetanephrine:oxygen oxidoreductase (deaminating) (copper-containing) | H2O + O2 + L-Normetanephrine -> H2O2 + NH3 + 3-Methoxy-4-hydroxyphenylglycolaldehyde | cytosol | 1.4.3.4, 1.4.3.9 | BPNJPA_00660 or BPNJPA_10130 | -
3-Methoxy-4-hydroxyphenylglycolaldehyde:NAD+ oxidoreductase | H2O + NAD + 3-Methoxy-4-hydroxyphenylglycolaldehyde <-> 2 H+ + NADH + Vanillylmandelic acid | cytosol | 1.2.1.3, 1.1.1.70 | BPNJPA_01710 or BPNJPA_01715 or BPNJPA_14555 | -
L-Metanephrine:oxygen oxidoreductase (deaminating) (flavin-containing) | H2O + O2 + L-Metanephrine -> H2O2 + Methanamine + 3-Methoxy-4-hydroxyphenylglycolaldehyde | cytosol | 1.4.3.4, 1.4.3.9 | BPNJPA_00660 or BPNJPA_10130 | -
3-Hydroxykynurenamine:oxygen oxidoreductase(deaminating)(flavin-containing) | O2 + 3-Hydroxykynurenamine -> H2O2 + NH3 + Quinoline-4,8-diol | cytosol | 1.4.3.4, 1.4.3.9 | BPNJPA_00660 or BPNJPA_10130 | -
5-Hydroxykynurenamine:oxygen oxidoreductase(deaminating)(flavin-containing) | O2 + 5-Hydroxykynurenamine -> H2O2 + NH3 + Quinoline-4,6-diol | cytosol | 1.4.3.4, 1.4.3.9 | BPNJPA_00660 or BPNJPA_10130 | -
Chloroacetaldehyde:NAD+ oxidoreductase | H2O + NAD + 2-Chloroethanal <-> 2 H+ + NADH + Chloroacetic acid | cytosol | 1.2.1.3, 1.1.1.70 | BPNJPA_01710 or BPNJPA_01715 or BPNJPA_14555 | -
Aldehyde:NAD+ oxidoreductase | H2O + NAD + Perillaldehyde <-> 2 H+ + NADH + Perillic acid | cytosol | 1.2.1.3, 1.1.1.70 | BPNJPA_01710 or BPNJPA_01715 or BPNJPA_14555 | -
1-octanal dehydrogenase (NAD+) | H2O + NAD + octanal <-> 2 H+ + NADH + octanoate | cytosol | 1.2.1.3, 1.1.1.70 | BPNJPA_01710 or BPNJPA_01715 or BPNJPA_14555 | -
didemethylcitalopram:oxygen oxidoreductase(deaminating)(flavin-containing) | H2O + O2 + Didemethylcitalopram -> H2O2 + NH3 + Citalopram aldehyde | cytosol | 1.4.3.4, 1.4.3.9 | BPNJPA_00660 or BPNJPA_10130 | -
Citalopram:oxygen oxidoreductase(deaminating)(flavin-containing) | H2O + O2 + Citalopram -> H2O2 + Citalopram aldehyde + (CH3)2NH | cytosol | 1.4.3.4, 1.4.3.9 | BPNJPA_00660 or BPNJPA_10130 | -
Demethylcitalopram:oxygen oxidoreductase(deaminating)(flavin-containing) | H2O + O2 + Demethylcitalopram -> H2O2 + Methanamine + Citalopram aldehyde | cytosol | 1.4.3.4, 1.4.3.9 | BPNJPA_00660 or BPNJPA_10130 | -
aldehyde dehydrogenase, putative / antiquitin, putative | H2O + NADP + Acetaldehyde -> 2 H+ + NADPH + Acetate | cytosol | 1.2.1.3, 1.1.1.70 | BPNJPA_01710 or BPNJPA_01715 or BPNJPA_14555 | -
3-Butyn-1-al:NAD+ oxidoreductase | H2O + NAD + 3-Butyn-1-al <-> 2 H+ + NADH + 3-Butynoate | cytosol | 1.2.1.3, 1.1.1.70 | BPNJPA_01710 or BPNJPA_01715 or BPNJPA_14555 | -

Genes: BPNJPA_01710, BPNJPA_01715, BPNJPA_14555, BPNJPA_00660, BPNJPA_10130